Fatty acid biosynthesis in Vulgatibacter incomptus
Subsystem of KBase model GCF_001263175.1, a genome-scale metabolic model of Vulgatibacter incomptus. It holds 29 reactions and 26 genes.
The model file names no subsystems; reactions are grouped by the subsystem or pathway that their identifiers have in BiGG, VMH, KEGG or MetaCyc, so a group may be only a fragment of its pathway.

- ATP + H2CO3 + Holo-[carboxylase] <-> ADP + Phosphate + H+ + Carboxybiotin-carboxyl-carrier protein in the cytosol. biotin-carboxyl-carrier-protein:carbon-dioxide ligase (ADP-forming) (EC 6.3.4.14), encoded by AKJ08_RS03510 and AKJ08_RS03515. KEGG R04385.
- NADH + 2 H+ + (2E)-Dodecenoyl-[acp] -> NAD + Dodecanoyl-ACP in the cytosol. Dodecanoyl-[acyl-carrier protein]:malonyl-CoA C-acyltransferase(decarboxylating, oxoacyl- and enoyl-reducing) (EC 1.3.1.9, 2.3.1.86), encoded by AKJ08_RS07755 and AKJ08_RS15425. KEGG R04724.
- Dodecanoyl-ACP + Malonyl-acyl-carrierprotein- -> CO2 + 3-oxotetradecanoyl-acp + ACP in the cytosol. dodecanoyl-[acyl-carrier-protein]:malonyl-[acyl-carrier-protein] C-acyltransferase (decarboxylating) (EC 2.3.1.179, 2.3.1.180, 2.3.1.41), encoded by AKJ08_RS07980 and AKJ08_RS13570. KEGG R04726.
- NADP + HMA <-> NADPH + 3-oxotetradecanoyl-acp in the cytosol. (3R)-3-Hydroxytetradecanoyl-[acyl-carrier-protein]:NADP+ oxidoreductase (EC 1.1.1.100, 2.3.1.85, 2.3.1.86), encoded by AKJ08_RS01805 and AKJ08_RS07990 and AKJ08_RS01620 and AKJ08_RS07285 and AKJ08_RS16330 and AKJ08_RS11975 and AKJ08_RS12700 and AKJ08_RS12950 and AKJ08_RS07480 and AKJ08_RS14500 and AKJ08_RS11425 and AKJ08_RS15100. KEGG R04566.
- CoA + H+ + hexadecanoyl-acp <-> Palmitoyl-CoA + ACP in the cytosol. [Acyl-carrier-protein] acetyltransferase, encoded by AKJ08_RS07995.
- H+ + Malonyl-CoA + ACP <-> CoA + Malonyl-acyl-carrierprotein- in the cytosol. Malonyl-CoA:[acyl-carrier-protein] S-malonyltransferase (EC 2.3.1.39, 2.3.1.85, 2.3.1.86), encoded by AKJ08_RS07995. KEGG R01626.
- Butyryl-ACP + Malonyl-acyl-carrierprotein- -> CO2 + 3-Oxohexanoyl-[acp] + ACP in the cytosol. butyryl-[acyl-carrier protein]:malonyl-[acyl-carrier-protein] C-acyltransferase (decarboxylating) (EC 2.3.1.179, 2.3.1.180, 2.3.1.41), encoded by AKJ08_RS07980 and AKJ08_RS13570. KEGG R04952.
- NADP + D-3-Hydroxyhexanoyl-[acp] <-> NADPH + 3-Oxohexanoyl-[acp] in the cytosol. (3R)-3-Hydroxyhexanoyl-[acyl-carrier-protein]:NADP+ oxidoreductase (EC 1.1.1.100, 2.3.1.85, 2.3.1.86), encoded by AKJ08_RS01805 and AKJ08_RS07990 and AKJ08_RS01620 and AKJ08_RS07285 and AKJ08_RS16330 and AKJ08_RS11975 and AKJ08_RS12700 and AKJ08_RS12950 and AKJ08_RS07480 and AKJ08_RS14500 and AKJ08_RS11425 and AKJ08_RS15100. KEGG R04953.
- Acetyl-CoA + ACP <-> CoA + Acetyl-ACP in the cytosol. acetyl-CoA:[acyl-carrier-protein] S-acetyltransferase (EC 2.3.1.179, 2.3.1.180, 2.3.1.38), encoded by AKJ08_RS07980 and AKJ08_RS13570. KEGG R01624.
- Malonyl-acyl-carrierprotein- + Acetyl-ACP -> CO2 + Acetoacetyl-ACP + ACP in the cytosol. Acyl-[acyl-carrier-protein]:malonyl-[acyl-carrier-protein] C-acyltransferase (decarboxylating) (EC 2.3.1.179, 2.3.1.180, 2.3.1.41), encoded by AKJ08_RS07980 and AKJ08_RS13570. KEGG R04355.
- NADP + (R)-3-Hydroxybutanoyl-[acyl-carrier protein] <-> NADPH + Acetoacetyl-ACP in the cytosol. (3R)-3-Hydroxybutanoyl-[acyl-carrier protein]:NADP+ oxidoreductase (EC 1.1.1.100, 2.3.1.85, 2.3.1.86), encoded by AKJ08_RS15100 and AKJ08_RS01805 and AKJ08_RS07990 and AKJ08_RS01620 and AKJ08_RS07285 and AKJ08_RS16330 and AKJ08_RS11975 and AKJ08_RS12700 and AKJ08_RS12950 and AKJ08_RS14500 and AKJ08_RS11425 and AKJ08_RS07480. KEGG R04533.
- H2O + 2 NADP + CO2 + Myristoyl-ACP + ACP -> 2 NADPH + 2 H+ + Dodecanoyl-ACP + Malonyl-acyl-carrierprotein- in the cytosol. fatty-acyl-ACP synthase (n-C14:0ACP), mitochondrial, no gene assigned.
- H+ + Hexanoyl-ACP + Malonyl-acyl-carrierprotein- -> CO2 + 3-oxooctanoyl-acp + ACP in the cytosol. hexanoyl-[acyl-carrier protein]:malonyl-[acyl-carrier-protein] C-acyltransferase (decarboxylating) (EC 2.3.1.179, 2.3.1.180, 2.3.1.41), encoded by AKJ08_RS07980 and AKJ08_RS13570. KEGG R04957.
- NADP + (R)-3-Hydroxyoctanoyl-[acyl-carrier protein] <-> NADPH + H+ + 3-oxooctanoyl-acp in the cytosol. (3R)-3-Hydroxyoctanoyl-[acyl-carrier-protein]:NADP+ oxidoreductase (EC 1.1.1.100, 2.3.1.85, 2.3.1.86), encoded by AKJ08_RS01805 and AKJ08_RS07990 and AKJ08_RS01620 and AKJ08_RS07285 and AKJ08_RS16330 and AKJ08_RS11975 and AKJ08_RS11425 and AKJ08_RS12950 and AKJ08_RS12700 and AKJ08_RS14500 and AKJ08_RS15100 and AKJ08_RS07480. KEGG R04536.
- Decanoyl-ACP + Malonyl-acyl-carrierprotein- -> CO2 + 3-oxododecanoyl-acp + ACP in the cytosol. Decanoyl-[acyl-carrier protein]:malonyl-[acyl-carrier-protein] C-acyltransferase (decarboxylating) (EC 2.3.1.179, 2.3.1.180, 2.3.1.41), encoded by AKJ08_RS07980 and AKJ08_RS13570. KEGG R04963.
- NADP + D-3-Hydroxydodecanoyl-[acp] <-> NADPH + 3-oxododecanoyl-acp in the cytosol. (3R)-3-Hydroxydodecanoyl-[acyl-carrier-protein]:NADP+ oxidoreductase (EC 1.1.1.100, 2.3.1.85, 2.3.1.86), encoded by AKJ08_RS01805 and AKJ08_RS07990 and AKJ08_RS01620 and AKJ08_RS07285 and AKJ08_RS16330 and AKJ08_RS11975 and AKJ08_RS11425 and AKJ08_RS12950 and AKJ08_RS12700 and AKJ08_RS14500 and AKJ08_RS15100 and AKJ08_RS07480. KEGG R04964.
- Myristoyl-ACP + Malonyl-acyl-carrierprotein- -> CO2 + 3-oxohexadecanoyl-acp + ACP in the cytosol. Tetradecanoyl-[acyl-carrier protein]:malonyl-[acyl-carrier-protein] C-acyltransferase (decarboxylating) (EC 2.3.1.179, 2.3.1.180, 2.3.1.41), encoded by AKJ08_RS07980 and AKJ08_RS13570. KEGG R04968.
- NADP + R-3-hydroxypalmitoyl-acyl-carrierprotein- <-> NADPH + 3-oxohexadecanoyl-acp in the cytosol. (3R)-3-Hydroxypalmitoyl-[acyl-carrier-protein]:NADP+ oxidoreductase (EC 1.1.1.100, 2.3.1.85, 2.3.1.86), encoded by AKJ08_RS01805 and AKJ08_RS07990 and AKJ08_RS01620 and AKJ08_RS07285 and AKJ08_RS16330 and AKJ08_RS11975 and AKJ08_RS12700 and AKJ08_RS12950 and AKJ08_RS07480 and AKJ08_RS14500 and AKJ08_RS11425 and AKJ08_RS15100. KEGG R04543.
- Octanoyl-ACP + Malonyl-acyl-carrierprotein- -> CO2 + 3-oxodecanoyl-acp + ACP in the cytosol. Octanoyl-[acyl-carrier protein]:malonyl-[acyl-carrier-protein] C-acyltransferase (decarboxylating) (EC 2.3.1.179, 2.3.1.180, 2.3.1.41), encoded by AKJ08_RS07980 and AKJ08_RS13570. KEGG R04960.
- NADP + (R)-3-Hydroxydecanoyl-[acyl-carrier protein] <-> NADPH + H+ + 3-oxodecanoyl-acp in the cytosol. (3R)-3-Hydroxydecanoyl-[acyl-carrier-protein]:NADP+ oxidoreductase (EC 1.1.1.100, 2.3.1.85, 2.3.1.86), encoded by AKJ08_RS15100 and AKJ08_RS01805 and AKJ08_RS07990 and AKJ08_RS01620 and AKJ08_RS07285 and AKJ08_RS16330 and AKJ08_RS11975 and AKJ08_RS12700 and AKJ08_RS12950 and AKJ08_RS14500 and AKJ08_RS11425 and AKJ08_RS07480. KEGG R04534.
- NADH + 2 H+ + (2E)-Decenoyl-[acp] -> NAD + Decanoyl-ACP in the cytosol. Decanoyl-[acyl-carrier protein]:malonyl-CoA C-acyltransferase(decarboxylating, oxoacyl- and enoyl-reducing) (EC 1.3.1.9, 2.3.1.86), encoded by AKJ08_RS07755 and AKJ08_RS15425. KEGG R04961.
- NADH + 2 H+ + But-2-enoyl-[acyl-carrier protein] -> NAD + Butyryl-ACP in the cytosol. Butyryl-[acyl-carrier protein]:malonyl-CoA C-acyltransferase(decarboxylating, oxoacyl- and enoyl-reducing) (EC 1.3.1.9, 2.3.1.86), encoded by AKJ08_RS07755 and AKJ08_RS15425. KEGG R04429.
- NADH + H+ + (2E)-Octadecenoyl-[acp] <-> NAD + Stearoyl-[acyl-carrier protein] in the cytosol. rxn07579 (EC 1.3.1.-, 1.3.1.9), encoded by AKJ08_RS07755 and AKJ08_RS15425. KEGG R07765.
- ATP + CoA + hexadecenoate -> PPi + AMP + Hexadecenoyl-CoA in the cytosol. fatty-acid--CoA ligase (hexadecenoate), peroxisomal, encoded by AKJ08_RS09325 and AKJ08_RS12920 and AKJ08_RS17655 and AKJ08_RS01190 and AKJ08_RS08735 and AKJ08_RS04170 and AKJ08_RS17650.
- NADH + H+ + (2E)-Octenoyl-[acp] -> NAD + Octanoyl-ACP in the cytosol. Octanoyl-[acyl-carrier protein]:malonyl-CoA C-acyltransferase(decarboxylating, oxoacyl- and enoyl-reducing) (EC 1.3.1.9, 2.3.1.86), encoded by AKJ08_RS07755 and AKJ08_RS15425. KEGG R04958.
- ATP + CoA + Palmitate -> PPi + AMP + H+ + Palmitoyl-CoA in the cytosol. Palmitate:CoA ligase (AMP-forming) (EC 6.2.1.3), encoded by AKJ08_RS09325 and AKJ08_RS12920 and AKJ08_RS17655 and AKJ08_RS01190 and AKJ08_RS08735 and AKJ08_RS04170 and AKJ08_RS17650. KEGG R01280.
- NADH + H+ + (2E)-Hexadecenoyl-[acp] -> NAD + hexadecanoyl-acp in the cytosol. Hexadecanoyl-[acyl-carrier protein]:malonyl-CoA C-acyltransferase(decarboxylating, oxoacyl- and enoyl-reducing) (EC 1.3.1.9, 2.3.1.86), encoded by AKJ08_RS07755 and AKJ08_RS15425. KEGG R04969.
- NADH + 2 H+ + (2E)-Tetradecenoyl-[acp] -> NAD + Myristoyl-ACP in the cytosol. Tetradecanoyl-[acyl-carrier protein]:malonyl-CoA C-acyltransferase(decarboxylating, oxoacyl- and enoyl-reducing) (EC 1.3.1.9, 2.3.1.86), encoded by AKJ08_RS07755 and AKJ08_RS15425. KEGG R04966.
- NADH + H+ + (2E)-Hexenoyl-[acp] -> NAD + Hexanoyl-ACP in the cytosol. Hexanoyl-[acyl-carrier protein]:malonyl-CoA C-acyltransferase(decarboxylating, oxoacyl- and enoyl-reducing) (EC 1.3.1.9, 2.3.1.86), encoded by AKJ08_RS07755 and AKJ08_RS15425. KEGG R04955.

Genes: AKJ08_RS07980, AKJ08_RS13570, AKJ08_RS03510, AKJ08_RS03515, AKJ08_RS07755, AKJ08_RS15425, AKJ08_RS07995, AKJ08_RS01805, AKJ08_RS07990, AKJ08_RS01620, AKJ08_RS07285, AKJ08_RS16330, AKJ08_RS11975, AKJ08_RS12700, AKJ08_RS12950, AKJ08_RS07480, AKJ08_RS14500, AKJ08_RS11425, AKJ08_RS15100, AKJ08_RS09325, AKJ08_RS12920, AKJ08_RS17655, AKJ08_RS01190, AKJ08_RS08735, AKJ08_RS04170, AKJ08_RS17650